One subsystem of EMBL GEMs Actinomyces gerencseriae DSM 6844, a genome-scale metabolic model of Actinomyces gerencseriae DSM 6844: 8 reactions and 4 genes.
The model file names no subsystems; reactions are grouped by the subsystem or pathway that their identifiers have in BiGG, VMH, KEGG or MetaCyc, so a group may be only a fragment of its pathway.

1. Acetyl-CoA C-acetyltransferase, EC 2.3.1.9
   2 Acetyl-CoA ⇌ Acetoacetyl-CoA + Coenzyme A  (cytosol)

2. Acetyl-CoA C-acyltransferase (butanoyl-CoA) (r), EC 2.3.1.9
   Acetyl-CoA + Butanoyl-CoA ⇌ 3-Oxohexanoyl-CoA + Coenzyme A  (cytosol)

3. Acetyl-CoA carboxylase, EC 6.4.1.2
   Acetyl-CoA + ATP + Bicarbonate → ADP + H+ + Malonyl-CoA + Phosphate  (cytosol)

4. Malonyl-CoA-ACP transacylase, EC 2.3.1.86
   Acyl carrier protein + Malonyl-CoA ⇌ Coenzyme A + Malonyl-[acyl-carrier protein]  (cytosol)
   Genes: WP_084436541.1 or (WP_026407632.1 and WP_084436541.1)

5. Beta-ketoacyl-ACP synthase, EC 2.3.1.86
   Acetyl-ACP + H+ + Malonyl-[acyl-carrier protein] → Acyl carrier protein + Acetoacetyl-ACP + CO2  (cytosol)
   Genes: WP_026407630.1 or WP_034494845.1

6. Acetyl-CoA ACP transacylase, EC 2.3.1.86
   Acyl carrier protein + Acetyl-CoA ⇌ Acetyl-ACP + Coenzyme A  (cytosol)
   Genes: WP_026407630.1 or WP_034494845.1

7. Beta-ketoacyl-ACP synthase (2), EC 2.3.1.180
   Acetyl-CoA + H+ + Malonyl-[acyl-carrier protein] → Acetoacetyl-ACP + CO2 + Coenzyme A  (cytosol)
   Genes: WP_026407630.1 or WP_034494845.1

8. Malonyl-ACP decarboxylase, EC 4.1.1.87
   H+ + Malonyl-[acyl-carrier protein] → Acetyl-ACP + CO2  (cytosol)
   Genes: WP_026407630.1 or WP_034494845.1

Genes: WP_026407630.1, WP_034494845.1, WP_084436541.1, WP_026407632.1

Subsystem: Membrane Lipid Metabolism